Pathway: 2-Oxocarboxylic acid metabolism - Cutibacterium granulosum
KEGG pathway cgrn01210
Organism: Cutibacterium granulosum (Prokaryotes > Bacteria > Actinomycetota > Cutibacterium)
The steps and any description are KEGG's general ones. This genome's genes are matched to them by orthology.
Class: Pathway map

[Citrate cycle, first carbon oxidation, oxaloacetate => 2-oxoglutarate (module M00010, complete in this genome)]
1) Oxaloacetate + Acetyl-CoA => Citrate. Citrate + CoA <=> Acetyl-CoA + H2O + Oxaloacetate (R00351, EC 2.3.3.1). Catalysed by citrate synthase: gltA2_1 (4412665_00392), gltA2_2 (4412665_01540).
2) Citrate => Isocitrate. Citrate <=> cis-Aconitate + H2O (R01325, EC 4.2.1.3). Catalysed by aconitate hydratase: acnA (4412665_01244). Then: Isocitrate <=> cis-Aconitate + H2O (R01900, EC 4.2.1.3). Catalysed by aconitate hydratase: acnA. Alternatively: Citrate <=> Isocitrate (R01324, EC 4.2.1.3). Catalysed by aconitate hydratase: acnA.
3) Isocitrate => 2-Oxoglutarate. Isocitrate + NADP+ <=> Oxalosuccinate + NADPH + H+ (R01899, EC 1.1.1.42). Catalysed by isocitrate dehydrogenase: icd (4412665_00732). Then: Oxalosuccinate <=> 2-Oxoglutarate + CO2 (R00268, EC 1.1.1.42). Catalysed by isocitrate dehydrogenase: icd. Alternatively: Isocitrate + NADP+ <=> 2-Oxoglutarate + CO2 + NADPH + H+ (R00267, EC 1.1.1.42). Catalysed by isocitrate dehydrogenase: icd.

[Pyruvate oxidation, pyruvate => acetyl-CoA (module M00307, complete in this genome)]
1) Pyruvate + Thiamin diphosphate => 2-(alpha-Hydroxyethyl)thiamine diphosphate. Reaction R00014. No gene is listed for this step.
2) 2-(alpha-Hydroxyethyl)thiamine diphosphate + Enzyme N6-(lipoyl)lysine => [Dihydrolipoyllysine-residue acetyltransferase] S-acetyldihydrolipoyllysine + Thiamin diphosphate. Reaction R03270. No gene is listed for this step.
3) [Dihydrolipoyllysine-residue acetyltransferase] S-acetyldihydrolipoyllysine => Acetyl-CoA + Enzyme N6-(dihydrolipoyl)lysine. Acetyl-CoA + Enzyme N6-(dihydrolipoyl)lysine <=> CoA + [Dihydrolipoyllysine-residue acetyltransferase] S-acetyldihydrolipoyllysine (R02569, EC 2.3.1.12). Catalysed by pyruvate dehydrogenase E2 component (dihydrolipoyllysine-residue acetyltransferase): dlaT (4412665_00987).
  Alternative to steps 1-3: Pyruvate => Acetyl-CoA. Pyruvate + CoA + NAD+ <=> Acetyl-CoA + CO2 + NADH + H+ (R00209, EC 1.2.1.104). Catalysed by dihydrolipoyl dehydrogenase: lpd (4412665_01290); pyruvate dehydrogenase E2 component (dihydrolipoyllysine-residue acetyltransferase): dlaT. Alternatively: 2 Reduced ferredoxin + Acetyl-CoA + CO2 + 2 H+ <=> 2 Oxidized ferredoxin + Pyruvate + CoA (R01196, EC 1.2.7.1, 1.2.7.11). Catalysed by 2-oxoglutarate/2-oxoacid ferredoxin oxidoreductase subunit alpha: 4412665_00082; 2-oxoglutarate/2-oxoacid ferredoxin oxidoreductase subunit beta: 4412665_00083; pyruvate-ferredoxin/flavodoxin oxidoreductase: porA (4412665_00537). Alternatively: Pyruvate + CoA + Oxidized flavodoxin <=> Acetyl-CoA + CO2 + Reduced flavodoxin (R10866, EC 1.2.8.1). Catalysed by pyruvate-ferredoxin/flavodoxin oxidoreductase: porA.
4) Enzyme N6-(dihydrolipoyl)lysine => Enzyme N6-(lipoyl)lysine. Enzyme N6-(dihydrolipoyl)lysine + NAD+ <=> Enzyme N6-(lipoyl)lysine + NADH + H+ (R07618, EC 1.8.1.4). Catalysed by dihydrolipoyl dehydrogenase: lpd.

[Valine/isoleucine biosynthesis, pyruvate => valine / 2-oxobutanoate => isoleucine (module M00019, partly present)]
1) Pyruvate => (S)-2-Acetolactate. Reaction R00226. No gene is listed for this step.
2) (S)-2-Acetolactate <=> 3-Hydroxy-3-methyl-2-oxobutanoic acid (R05071, EC 1.1.1.86). Catalysed by ketol-acid reductoisomerase: ilvC (4412665_01495).
3) 3-Hydroxy-3-methyl-2-oxobutanoic acid => (R)-2,3-Dihydroxy-3-methylbutanoate. (R)-2,3-Dihydroxy-3-methylbutanoate + NADP+ <=> 3-Hydroxy-3-methyl-2-oxobutanoic acid + NADPH + H+ (R04440, EC 1.1.1.86). Catalysed by ketol-acid reductoisomerase: ilvC.
  Alternative to steps 2-3: (S)-2-Acetolactate => (R)-2,3-Dihydroxy-3-methylbutanoate. (R)-2,3-Dihydroxy-3-methylbutanoate + NADP+ <=> (S)-2-Acetolactate + NADPH + H+ (R04439, EC 1.1.1.86). Catalysed by ketol-acid reductoisomerase: ilvC.
4) (R)-2,3-Dihydroxy-3-methylbutanoate => 3-Methyl-2-oxobutanoic acid. Reaction R04441. No gene is listed for this step.
5) 3-Methyl-2-oxobutanoic acid <=> L-Valine. L-Valine + 2-Oxoglutarate <=> 3-Methyl-2-oxobutanoic acid + L-Glutamate (R01214, EC 2.6.1.42). Catalysed by branched-chain amino acid aminotransferase: ilvE_2 (4412665_01494).
6) New starting compound: 2-Oxobutanoate => (S)-2-Aceto-2-hydroxybutanoate. Reaction R08648. No gene is listed for this step.
7) (S)-2-Aceto-2-hydroxybutanoate <=> (R)-3-Hydroxy-3-methyl-2-oxopentanoate (R05069, EC 1.1.1.86). Catalysed by ketol-acid reductoisomerase: ilvC.
8) (R)-3-Hydroxy-3-methyl-2-oxopentanoate => (R)-2,3-Dihydroxy-3-methylpentanoate. (R)-2,3-Dihydroxy-3-methylpentanoate + NADP+ <=> (R)-3-Hydroxy-3-methyl-2-oxopentanoate + NADPH + H+ (R05068, EC 1.1.1.86). Catalysed by ketol-acid reductoisomerase: ilvC.
9) (R)-2,3-Dihydroxy-3-methylpentanoate => (S)-3-Methyl-2-oxopentanoic acid. Reaction R05070. No gene is listed for this step.
10) (S)-3-Methyl-2-oxopentanoic acid <=> L-Isoleucine. L-Isoleucine + 2-Oxoglutarate <=> (S)-3-Methyl-2-oxopentanoic acid + L-Glutamate (R02199, EC 2.6.1.42). Catalysed by branched-chain amino acid aminotransferase: ilvE_2.

[Further reactions]
  L-Aspartate => 4-Phospho-L-aspartate. ATP + L-Aspartate <=> ADP + 4-Phospho-L-aspartate (R00480, EC 2.7.2.4). Catalysed by aspartate kinase: lysC (4412665_00606).
  4-Phospho-L-aspartate => L-Aspartate 4-semialdehyde. L-Aspartate 4-semialdehyde + Orthophosphate + NADP+ <=> 4-Phospho-L-aspartate + NADPH + H+ (R02291, EC 1.2.1.11). Catalysed by aspartate-semialdehyde dehydrogenase: asd (4412665_00191).
  2-Oxoglutarate => Succinyl-CoA. 2 Reduced ferredoxin + Succinyl-CoA + CO2 + 2 H+ <=> 2 Oxidized ferredoxin + 2-Oxoglutarate + CoA (R01197, EC 1.2.7.11, 1.2.7.3). Catalysed by 2-oxoglutarate/2-oxoacid ferredoxin oxidoreductase subunit alpha: 4412665_00082; 2-oxoglutarate/2-oxoacid ferredoxin oxidoreductase subunit beta: 4412665_00083.
  2-Oxoglutarate => Succinyl-CoA. 2-Oxoglutarate + CoA + NAD+ <=> Succinyl-CoA + CO2 + NADH + H+ (R08549, EC 1.2.1.105). Catalysed by dihydrolipoyl dehydrogenase: lpd; multifunctional 2-oxoglutarate metabolism enzyme: kgd (4412665_01416).
  2-Oxoadipate => Glutaryl-CoA. 2-Oxoadipate + CoA + NAD+ <=> Glutaryl-CoA + CO2 + NADH + H+ (R01933, EC 1.2.1.-). Catalysed by dihydrolipoyl dehydrogenase: lpd.
  3-Methyl-2-oxobutanoic acid => 2-Methylpropanoyl-CoA. 3-Methyl-2-oxobutanoic acid + CoA + NAD+ <=> 2-Methylpropanoyl-CoA + CO2 + NADH + H+ (R01210, EC 1.2.1.25). Catalysed by 2-oxoisovalerate dehydrogenase E1 component subunit alpha: pdhA (4412665_00329); 2-oxoisovalerate dehydrogenase E1 component subunit beta: pdhB (4412665_00328); dihydrolipoyl dehydrogenase: lpd; 2-oxoisovalerate dehydrogenase E2 component (dihydrolipoyl transacylase): pdhC (4412665_00327).
  2-Oxobutanoate <=> (S)-2-Aminobutanoate. (S)-2-Aminobutanoate + 2-Oxoglutarate <=> 2-Oxobutanoate + L-Glutamate (R10991, EC 2.6.1.42). Catalysed by branched-chain amino acid aminotransferase: ilvE_2.
  (S)-3-Methyl-2-oxopentanoic acid => (S)-2-Methylbutanoyl-CoA. (S)-3-Methyl-2-oxopentanoic acid + CoA + NAD+ <=> (S)-2-Methylbutanoyl-CoA + CO2 + NADH + H+ (R03171, EC 1.2.1.25). Catalysed by 2-oxoisovalerate dehydrogenase E1 component subunit alpha: pdhA; 2-oxoisovalerate dehydrogenase E1 component subunit beta: pdhB; dihydrolipoyl dehydrogenase: lpd; 2-oxoisovalerate dehydrogenase E2 component (dihydrolipoyl transacylase): pdhC.
  4-Methyl-2-oxopentanoate <=> L-Leucine. L-Leucine + 2-Oxoglutarate <=> 4-Methyl-2-oxopentanoate + L-Glutamate (R01090, EC 2.6.1.42). Catalysed by branched-chain amino acid aminotransferase: ilvE_2.
  4-Methyl-2-oxopentanoate => 3-Methylbutanoyl-CoA. 4-Methyl-2-oxopentanoate + CoA + NAD+ <=> 3-Methylbutanoyl-CoA + CO2 + NADH + H+ (R01651, EC 1.2.1.25). Catalysed by 2-oxoisovalerate dehydrogenase E1 component subunit alpha: pdhA; 2-oxoisovalerate dehydrogenase E1 component subunit beta: pdhB; dihydrolipoyl dehydrogenase: lpd; 2-oxoisovalerate dehydrogenase E2 component (dihydrolipoyl transacylase): pdhC.
  Links 2-Oxo-5-methylthiopentanoic acid and Homomethionine. 2-Oxo-5-methylthiopentanoic acid + L-Amino acid <=> Homomethionine + 2-Oxo acid (R08622, EC 2.6.1.-). Catalysed by branched-chain amino acid aminotransferase: ilvE_2.
  Links 2-Oxo-6-methylthiohexanoic acid and Dihomomethionine. 2-Oxo-6-methylthiohexanoic acid + L-Amino acid <=> Dihomomethionine + 2-Oxo acid (R08626, EC 2.6.1.-). Catalysed by branched-chain amino acid aminotransferase: ilvE_2.

[Modules complete in this genome]
  Citrate cycle, first carbon oxidation, oxaloacetate => 2-oxoglutarate (M00010)
  Citrate cycle, second carbon oxidation, 2-oxoglutarate => oxaloacetate (M00011)
  Pyruvate oxidation, pyruvate => acetyl-CoA (M00307)
